Path2Models BMID000000140656: Valine, leucine and isoleucine degradation
Organism: Clostridium difficile (strain 630)
13 reactions and 19 genes.
The model assigns no subsystems; reactions are grouped by the KEGG pathway of their KEGG reaction, so a group may be only a fragment of its pathway. Arrows are two-way because the pipeline did not curate directions.

reaction | equation | compartment | EC | gene rule | PMID
MNXR341_i: Acetyl-CoA:acetyl-CoA C-acetyltransferase | CoA + acetoacetyl-CoA(4-) ⇌ 2 acetyl-CoA(4-) | intracellular | 2.3.1.16, 2.3.1.9 | CD630_10590 or CD630_26760 | -
MNXR2984_i: (S)-3-hydroxy-3-methylglutaryl-CoA acetoacetate-lyase (acetyl-CoA-forming) | acetoacetate + acetyl-CoA(4-) ⇌ (3S)-3-hydroxy-3-methylglutaryl-CoA(5-) | intracellular | 4.1.3.4 | CD630_07970 or MetaCyc_GJFE_936_MONOMER | -
MNXR59384_i: 2-methylpropanoyl-CoA:(acceptor) 2,3-oxidoreductase | AH2 + methacrylyl-CoA ⇌ isobutyryl-CoA + an oxidized electron acceptor | intracellular | 1.3.8.1, 1.3.8.7, 1.3.99.-, 1.3.99.12 | CD630_03990 or CD630_10540 | -
MNXR57763_i: (S)-2-methylbutanoyl-CoA:acceptor 2,3-oxidoreductase | AH2 + 2-methylbut-2-enoyl-CoA ⇌ 2-methylbutanoyl-CoA + an oxidized electron acceptor | intracellular | 1.3.8.1, 1.3.8.7, 1.3.99.12, 1.3.99.2, 1.3.99.3 | CD630_03990 or CD630_10540 | -
MNXR59455_i: (S)-2-methylbutanoyl-CoA:enzyme N6-(dihydrolipoyl)lysine S-(2-methylbutanoyl)transferase | dihydrolipoylprotein + 2-methylbutanoyl-CoA ⇌ CoA + [Dihydrolipoyllysine-residue (2-methylpropanoyl)transferase] S-(2-methylbutanoyl)dihydrolipoyllysine | intracellular | 2.3.1.168 | CD630_00390 or CD630_07230 | -
MNXR60448_i: R07604 | H(+) + [Dihydrolipoyllysine-residue (2-methylpropanoyl)transferase] S-(2-methylbutanoyl)dihydrolipoyllysine + Thiamine diphosphate ⇌ 2-Methyl-1-hydroxybutyl-TPP + Enzyme N6-(lipoyl)lysine | intracellular | 1.2.4.4 | CD630_00390 or CD630_07230 | -
MNXR60447_i: R07603 | 2 H(+) + (S)-3-methyl-2-oxovalerate + Thiamine diphosphate ⇌ CO(2) + 2-Methyl-1-hydroxybutyl-TPP | intracellular | 1.2.4.4 | CD630_00390 or CD630_07230 | -
MNXR57134_i: 3-methyl-2-oxobutanoate:ferredoxin oxidoreductase (decarboxylating;CoA-2-methylpropanoylating) | H(+) + CO(2) + reduced ferredoxin + isobutyryl-CoA ⇌ CoA + oxidized ferredoxin + 3-methyl-2-oxobutanoate | intracellular | 1.2.7.7 | MetaCyc_GJFE_221_MONOMER | -
MNXR32586_i: L-Valine:2-oxoglutarate aminotransferase | 3-methyl-2-oxobutanoate + L-glutamate ⇌ L-valine zwitterion + 2-oxoglutarate | intracellular | 2.6.1.42, 2.6.1.6 | - | -
MNXR31792_i: L-Leucine:2-oxoglutarate aminotransferase | 4-methyl-2-oxopentanoate + L-glutamate ⇌ L-leucine zwitterion + 2-oxoglutarate | intracellular | 2.6.1.42, 2.6.1.6, 2.6.1.67 | - | -
MNXR31743_i: L-Isoleucine:2-oxoglutarate aminotransferase | 2-oxoglutarate + L-isoleucine zwitterion ⇌ (S)-3-methyl-2-oxovalerate + L-glutamate | intracellular | 2.6.1.42, 2.6.1.67 | - | -
MNXR60456_i: enzyme N6-(dihydrolipoyl)lysine:NAD+ oxidoreductase | H(+) + NADH(2-) + Enzyme N6-(lipoyl)lysine ⇌ dihydrolipoylprotein + NAD(+) | intracellular | 1.8.1.4 | CD630_00390 or CD630_07230 or CD630_01150 or CD630_01160 or CD630_01170 or CD630_01180 or CD630_21970 or CD630_21980 or CD630_00360 or CD630_00370 or CD630_00380 | -
MNXR15472_i: (S)-Methylmalonate semialdehyde:NAD+ oxidoreductase | H2O + NAD(+) + (S)-methylmalonate semialdehyde ⇌ 2 H(+) + NADH(2-) + methylmalonate(2-) | intracellular | 1.2.1.3 | CD630_22060 | -

Genes: CD630_00390, CD630_07230, CD630_01150, CD630_01160, CD630_01170, CD630_01180, CD630_21970, CD630_21980, CD630_00360, CD630_00370, CD630_00380, CD630_10590, CD630_26760, CD630_07970, MetaCyc_GJFE_936_MONOMER, CD630_22060, CD630_03990, CD630_10540, MetaCyc_GJFE_221_MONOMER